Pathway: Metabolic pathways - Vibrio sabulosilitoris MAO6 (part 2 of 2)
KEGG pathway vsb01100
Organism: Vibrio sabulosilitoris MAO6
Genes are placed on KEGG's reference pathway by orthology. The organism may not use every step.
Only part of this genome's gene assignments is listed here.

Further reactions:
* Acetyl phosphate <=> Acetyl-CoA. Acetyl-CoA + Orthophosphate <=> CoA + Acetyl phosphate (R00230, EC 2.3.1.8). Catalysed by phosphate acetyltransferase: pta (MAO6_14230).
* Acetate <=> Acetyl-CoA. ATP + Acetate + CoA <=> AMP + Diphosphate + Acetyl-CoA (R00235, EC 6.2.1.1). Catalysed by acetyl-CoA synthetase: acs (MAO6_01680).
* D-Erythrose 4-phosphate <=> 4-Phospho-D-erythronate. D-Erythrose 4-phosphate + NAD+ + H2O <=> 4-Phospho-D-erythronate + NADH + H+ (R01825, EC 1.2.1.72). Catalysed by D-erythrose 4-phosphate dehydrogenase: epd (MAO6_07760).
* O-Phospho-4-hydroxy-L-threonine <=> 2-Amino-3-oxo-4-phosphonooxybutyrate. O-Phospho-4-hydroxy-L-threonine + NAD+ <=> 2-Amino-3-oxo-4-phosphonooxybutyrate + NADH + H+ (R05681, EC 1.1.1.262). Catalysed by 4-hydroxythreonine-4-phosphate dehydrogenase: pdxA (MAO6_00140).
* 2-Amino-3-oxo-4-phosphonooxybutyrate <=> 3-Amino-2-oxopropyl phosphate. 2-Amino-3-oxo-4-phosphonooxybutyrate <=> 3-Amino-2-oxopropyl phosphate + CO2 (R07406, EC 1.1.1.262). Catalysed by 4-hydroxythreonine-4-phosphate dehydrogenase: pdxA.
* IMP <=> Inosine. IMP + H2O <=> Inosine + Orthophosphate (R01126, EC 3.1.3.5). Catalysed by 5'/3'-nucleotidase: surE.
* AMP <=> Adenosine. AMP + H2O <=> Adenosine + Orthophosphate (R00183, EC 3.1.3.5). Catalysed by 5'/3'-nucleotidase: surE.
* Inosine <=> Hypoxanthine. Inosine + Orthophosphate <=> Hypoxanthine + alpha-D-Ribose 1-phosphate (R01863, EC 2.4.2.1). Catalysed by purine-nucleoside phosphorylase: deoD.
* L-Glutamine <=> Carbamoyl phosphate. 2 ATP + L-Glutamine + HCO3- + H2O <=> 2 ADP + Orthophosphate + L-Glutamate + Carbamoyl phosphate (R00575, EC 6.3.5.5). Catalysed by carbamoyl-phosphate synthase small subunit: carA (MAO6_29380).
* N-Carbamoyl-L-aspartate <=> (S)-Dihydroorotate. (S)-Dihydroorotate + H2O <=> N-Carbamoyl-L-aspartate (R01993, EC 3.5.2.3). Catalysed by dihydroorotase: pyrC (MAO6_39030).
* Orotate + 5-Phospho-alpha-D-ribose 1-diphosphate <=> Orotidine 5'-phosphate. Orotidine 5'-phosphate + Diphosphate <=> Orotate + 5-Phospho-alpha-D-ribose 1-diphosphate (R01870, EC 2.4.2.10). Catalysed by orotate phosphoribosyltransferase: pyrE (MAO6_02160).
* Orotidine 5'-phosphate <=> UMP. Orotidine 5'-phosphate <=> UMP + CO2 (R00965, EC 4.1.1.23). Catalysed by orotidine-5'-phosphate decarboxylase: pyrF (MAO6_33390).
* Isocitrate <=> Glyoxylate. Isocitrate <=> Succinate + Glyoxylate (R00479, EC 4.1.3.1). Catalysed by isocitrate/methylisocitrate lyase: aceA.
* D-Glucose 1-phosphate <=> ADP-glucose. ATP + D-Glucose 1-phosphate <=> Diphosphate + ADP-glucose (R00948, EC 2.7.7.27). Catalysed by glucose-1-phosphate adenylyltransferase: glgC_2 (MAO6_42460).
* L-Threonine <=> 2-Oxobutanoate. L-Threonine <=> 2-Oxobutanoate + Ammonia (R00996, EC 4.3.1.19). Catalysed by threonine dehydratase: ilvA_1 (MAO6_03560).
* S-Adenosyl-L-homocysteine <=> S-Ribosyl-L-homocysteine. S-Adenosyl-L-homocysteine + H2O <=> S-Ribosyl-L-homocysteine + Adenine (R00194, EC 3.2.2.9). Catalysed by adenosylhomocysteine nucleosidase: mtnN.
* 7,8-Dihydroneopterin 3'-triphosphate <=> 6-Pyruvoyltetrahydropterin. 7,8-Dihydroneopterin 3'-triphosphate <=> 6-Pyruvoyltetrahydropterin + Triphosphate (R04286, EC 4.2.3.12). Catalysed by 6-pyruvoyltetrahydropterin/6-carboxytetrahydropterin synthase: queD.
* L-Serine <=> O-Acetyl-L-serine. L-Serine + Acetyl-CoA <=> O-Acetyl-L-serine + CoA (R00586, EC 2.3.1.30). Catalysed by serine O-acetyltransferase: cysE (MAO6_01790).
* dTMP <=> dTDP. ATP + dTMP <=> ADP + dTDP (R02094, EC 2.7.4.9). Catalysed by dTMP kinase: tmk (MAO6_13210).
* Sedoheptulose 7-phosphate <=> D-glycero-beta-D-manno-Heptose 7-phosphate (R05645, EC 5.3.1.28). Catalysed by D-sedoheptulose 7-phosphate isomerase: lpcA (MAO6_11480).
* Iminoaspartate <=> Quinolinate. Quinolinate + 2 H2O + Orthophosphate <=> Iminoaspartate + Glycerone phosphate (R04292, EC 2.5.1.72). Catalysed by quinolinate synthase: nadA (MAO6_41160).
* Reduced FMN <=> FMN. Reduced FMN + NAD+ <=> FMN + NADH + H+ (R05705, EC 1.5.1.41). Catalysed by NAD(P)H-flavin reductase: fre (MAO6_02760).
* L-Arginine <=> N2-Succinyl-L-arginine. Succinyl-CoA + L-Arginine <=> CoA + N2-Succinyl-L-arginine (R00832, EC 2.3.1.109). Catalysed by arginine N-succinyltransferase: astA (MAO6_01460).
* GTP <=> (8S)-3',8-Cyclo-7,8-dihydroguanosine 5'-triphosphate. GTP + S-Adenosyl-L-methionine + Reduced acceptor <=> (8S)-3',8-Cyclo-7,8-dihydroguanosine 5'-triphosphate + 5'-Deoxyadenosine + L-Methionine + Acceptor (R09394, EC 4.1.99.22). Catalysed by GTP 3',8-cyclase: moaA (MAO6_26510).
* Molybdopterin <=> Adenylated molybdopterin. ATP + Molybdopterin <=> Diphosphate + Adenylated molybdopterin (R09726, EC 2.7.7.75). Catalysed by molybdopterin adenylyltransferase: moaB (MAO6_26500).
* L-Serine <=> Pyruvate. L-Serine <=> Pyruvate + Ammonia (R00220, EC 4.3.1.19). Catalysed by threonine dehydratase: ilvA_1.
* Xanthosine 5'-phosphate <=> GMP. ATP + Xanthosine 5'-phosphate + Ammonia <=> AMP + Diphosphate + GMP (R01230, EC 6.3.5.2). Catalysed by GMP synthase (glutamine-hydrolysing): guaA (MAO6_28780).
* Xanthosine 5'-phosphate <=> GMP. ATP + Xanthosine 5'-phosphate + L-Glutamine + H2O <=> AMP + Diphosphate + GMP + L-Glutamate (R01231, EC 6.3.5.2). Catalysed by GMP synthase (glutamine-hydrolysing): guaA.
* 1D-myo-Inositol 3-phosphate <=> myo-Inositol. 1D-myo-Inositol 3-phosphate + H2O <=> myo-Inositol + Orthophosphate (R01187, EC 3.1.3.25). Catalysed by myo-inositol-1(or 4)-monophosphatase: suhB (MAO6_29010).
* 3-Deoxy-D-manno-octulosonate 8-phosphate <=> 3-Deoxy-D-manno-octulosonate. 3-Deoxy-D-manno-octulosonate 8-phosphate + H2O <=> 3-Deoxy-D-manno-octulosonate + Orthophosphate (R03350, EC 3.1.3.45). Catalysed by 3-deoxy-D-manno-octulosonate 8-phosphate phosphatase (KDO 8-P phosphatase): kdsC (MAO6_00670).
* Sulfate <=> Adenylyl sulfate. ATP + Sulfate <=> Diphosphate + Adenylyl sulfate (R00529, EC 2.7.7.4). Catalysed by sulfate adenylyltransferase subunit 2: cysD (MAO6_05770).
* Sulfite <=> Hydrogen sulfide. Hydrogen sulfide + 3 NADP+ + 3 H2O <=> Sulfite + 3 NADPH + 3 H+ (R00858, EC 1.8.1.2). Catalysed by sulfite reductase (NADPH) hemoprotein beta-component: cysI (MAO6_07540).
* UDP-alpha-D-galactose <=> UDP-glucose. UDP-glucose <=> UDP-alpha-D-galactose (R00291, EC 5.1.3.2). Catalysed by UDP-glucose 4-epimerase: galE_1 (MAO6_38760), galE_2 (MAO6_39470).
* Sedoheptulose 7-phosphate <=> D-glycero-alpha-D-manno-Heptose 7-phosphate (R09769, EC 5.3.1.28). Catalysed by D-sedoheptulose 7-phosphate isomerase: lpcA.
* Phenylpyruvate <=> L-Phenylalanine. L-Phenylalanine + 2-Oxoglutarate <=> Phenylpyruvate + L-Glutamate (R00694, EC 2.6.1.9). Catalysed by histidinol-phosphate aminotransferase: hisC.
* alpha-D-Glucose 6-phosphate <=> D-Glucose 1-phosphate. D-Glucose 1-phosphate <=> alpha-D-Glucose 6-phosphate (R00959, EC 5.4.2.2). Catalysed by phosphoglucomutase: pgm (MAO6_26800).
* Starch <=> D-Glucose 1-phosphate. Starch + Orthophosphate <=> Amylose + D-Glucose 1-phosphate (R02111, EC 2.4.1.1). Catalysed by 4-alpha-glucanotransferase: malQ (MAO6_31780).
* D-Glucose 1-phosphate <=> D-Glucose 6-phosphate (R08639, EC 5.4.2.2). Catalysed by phosphoglucomutase: pgm.
* 2-Oxoadipate <=> Glutaryl-CoA. 2-Oxoadipate + CoA + NAD+ <=> Glutaryl-CoA + CO2 + NADH + H+ (R01933, EC 1.2.1.-). Catalysed by dihydrolipoyl dehydrogenase: MAO6_06240, lpdA_1; 2-oxoglutarate dehydrogenase E2 component (dihydrolipoamide succinyltransferase): odhB (MAO6_26710).
* Malonyl-[acyl-carrier protein] + Hexadecanoyl-[acp] <=> 3-Oxostearoyl-[acp]. Hexadecanoyl-[acp] + Malonyl-[acyl-carrier protein] <=> 3-Oxostearoyl-[acp] + Acyl-carrier protein + CO2 (R07762, EC 2.3.1.179, 2.3.1.41). Catalysed by 3-oxoacyl-[acyl-carrier-protein] synthase I: fabB; 3-oxoacyl-[acyl-carrier-protein] synthase II: fabF.
* Pantetheine 4'-phosphate <=> Dephospho-CoA. Dephospho-CoA + H2O <=> Pantetheine 4'-phosphate + AMP (R03036, EC 3.6.1.9). Catalysed by nucleoside triphosphate diphosphatase: mazG (MAO6_29980).
* Propanoyl-CoA <=> Propanoyl phosphate. Propanoyl-CoA + Orthophosphate <=> Propanoyl phosphate + CoA (R00921, EC 2.3.1.8). Catalysed by phosphate acetyltransferase: pta.
* Propanoyl-CoA <=> 2-Methylacetoacetyl-CoA. Propanoyl-CoA + Acetyl-CoA <=> CoA + 2-Methylacetoacetyl-CoA (R00927, EC 2.3.1.16). Catalysed by acetyl-CoA acyltransferase: fadA.
* Fumarate <=> L-Aspartate. L-Aspartate <=> Fumarate + Ammonia (R00490, EC 4.3.1.1). Catalysed by aspartate ammonia-lyase: aspA (MAO6_01560).
* L-Glutamate <=> L-Glutamine. L-Glutamine + H2O <=> L-Glutamate + Ammonia (R00256, EC 6.3.5.5). Catalysed by carbamoyl-phosphate synthase small subunit: carA.
* 2-Oxoglutarate <=> L-Glutamate. 2 L-Glutamate + NADP+ <=> L-Glutamine + 2-Oxoglutarate + NADPH + H+ (R00114, EC 1.4.1.13). Catalysed by glutamate synthase (NADPH) large chain: gltB_1.
* L-Glutamate <=> (S)-1-Pyrroline-5-carboxylate. (S)-1-Pyrroline-5-carboxylate + NAD+ + 2 H2O <=> L-Glutamate + NADH + H+ (R00707, EC 1.2.1.88). Catalysed by RHH-type transcriptional regulator, proline utilization regulon repressor / proline dehydrogenase / delta 1-pyrroline-5-carboxylate dehydrogenase: putA.
* L-erythro-4-Hydroxyglutamate <=> L-1-Pyrroline-3-hydroxy-5-carboxylate. L-1-Pyrroline-3-hydroxy-5-carboxylate + NAD+ + 2 H2O <=> L-erythro-4-Hydroxyglutamate + NADH + H+ (R04444, EC 1.2.1.88). Catalysed by RHH-type transcriptional regulator, proline utilization regulon repressor / proline dehydrogenase / delta 1-pyrroline-5-carboxylate dehydrogenase: putA.
* L-erythro-4-Hydroxyglutamate <=> L-1-Pyrroline-3-hydroxy-5-carboxylate. L-1-Pyrroline-3-hydroxy-5-carboxylate + NADP+ + 2 H2O <=> L-erythro-4-Hydroxyglutamate + NADPH + H+ (R04445, EC 1.2.1.88). Catalysed by RHH-type transcriptional regulator, proline utilization regulon repressor / proline dehydrogenase / delta 1-pyrroline-5-carboxylate dehydrogenase: putA.
* L-erythro-4-Hydroxyglutamate <=> L-4-Hydroxyglutamate semialdehyde. L-erythro-4-Hydroxyglutamate + NADH + H+ <=> L-4-Hydroxyglutamate semialdehyde + NAD+ + H2O (R05051, EC 1.2.1.88). Catalysed by RHH-type transcriptional regulator, proline utilization regulon repressor / proline dehydrogenase / delta 1-pyrroline-5-carboxylate dehydrogenase: putA.
* Acetate <=> Acetyl adenylate. ATP + Acetate <=> Diphosphate + Acetyl adenylate (R00316, EC 6.2.1.1). Catalysed by acetyl-CoA synthetase: acs.
* Acetyl adenylate <=> Acetyl-CoA. Acetyl adenylate + CoA <=> AMP + Acetyl-CoA (R00236, EC 6.2.1.1). Catalysed by acetyl-CoA synthetase: acs.
* Pyruvate <=> Acetyl-CoA. Pyruvate + CoA + NAD+ <=> Acetyl-CoA + CO2 + NADH + H+ (R00209, EC 1.2.1.104). Catalysed by pyruvate dehydrogenase E1 component: aceE (MAO6_08570); dihydrolipoyl dehydrogenase: MAO6_06240, lpdA_1; pyruvate dehydrogenase E2 component (dihydrolipoyllysine-residue acetyltransferase): aceF (MAO6_08580).
* Pyruvate <=> Acetyl-CoA. Acetyl-CoA + Formate <=> CoA + Pyruvate (R00212, EC 2.3.1.54). Catalysed by formate C-acetyltransferase: pflB (MAO6_24420).
* Pyruvate <=> L-Cysteine. L-Cysteine + H2O <=> Hydrogen sulfide + Pyruvate + Ammonia (R00782, EC 4.4.1.13). Catalysed by cysteine-S-conjugate beta-lyase: MAO6_15630.
* L-Cystine <=> Thiocysteine. L-Cystine + H2O <=> Pyruvate + Ammonia + Thiocysteine (R02408, EC 4.4.1.13). Catalysed by cysteine-S-conjugate beta-lyase: MAO6_15630.
* Phosphoenolpyruvate <=> Pyruvate. Nucleoside triphosphate + Pyruvate <=> NDP + Phosphoenolpyruvate (R02320, EC 2.7.1.40). Catalysed by pyruvate kinase: pykF.
* 2-Oxoglutarate <=> Succinyl-CoA. 2-Oxoglutarate + CoA + NAD+ <=> Succinyl-CoA + CO2 + NADH + H+ (R08549, EC 1.2.1.105). Catalysed by 2-oxoglutarate dehydrogenase E1 component: sucA (MAO6_26720); dihydrolipoyl dehydrogenase: MAO6_06240, lpdA_1; 2-oxoglutarate dehydrogenase E2 component (dihydrolipoamide succinyltransferase): odhB.
* L-Phenylalanine <=> 2-Phenylacetamide. L-Phenylalanine + Oxygen <=> 2-Phenylacetamide + CO2 (R00698, EC 1.11.1.21). Catalysed by catalase-peroxidase: katG (MAO6_20630).
* 4-Coumaryl alcohol <=> p-Hydroxyphenyl lignin (R04007, EC 1.11.1.21). Catalysed by catalase-peroxidase: katG.
* Coniferyl alcohol <=> Guaiacyl lignin (R02596, EC 1.11.1.21). Catalysed by catalase-peroxidase: katG.
* Sinapyl alcohol <=> Syringyl lignin (R03919, EC 1.11.1.21). Catalysed by catalase-peroxidase: katG.
* Itaconate <=> Itaconyl-CoA. ATP + Itaconate + CoA <=> ADP + Orthophosphate + Itaconyl-CoA (R02404, EC 6.2.1.5). Catalysed by succinyl-CoA synthetase alpha subunit: sucD; succinyl-CoA synthetase beta subunit: sucC.
* GTP <=> GMP. GTP + H2O <=> GMP + Diphosphate (R00426, EC 3.6.1.9). Catalysed by nucleoside triphosphate diphosphatase: mazG.
* GDP <=> GTP. GTP + Pyruvate <=> GDP + Phosphoenolpyruvate (R00430, EC 2.7.1.40). Catalysed by pyruvate kinase: pykF.
* Guanine <=> GMP. GMP + Diphosphate <=> Guanine + 5-Phospho-alpha-D-ribose 1-diphosphate (R01229, EC 2.4.2.8). Catalysed by hypoxanthine phosphoribosyltransferase: hpt (MAO6_08610).
* Xanthine <=> Xanthosine 5'-phosphate. Xanthosine 5'-phosphate + Diphosphate <=> Xanthine + 5-Phospho-alpha-D-ribose 1-diphosphate (R02142, EC 2.4.2.8). Catalysed by hypoxanthine phosphoribosyltransferase: hpt.
* Xanthosine 5'-phosphate <=> Xanthosine. Xanthosine 5'-phosphate + H2O <=> Xanthosine + Orthophosphate (R02719, EC 3.1.3.5). Catalysed by 5'/3'-nucleotidase: surE.
* Xanthosine <=> Xanthine. Xanthosine + Orthophosphate <=> Xanthine + alpha-D-Ribose 1-phosphate (R02297, EC 2.4.2.1). Catalysed by purine-nucleoside phosphorylase: deoD.
* Deoxyguanosine <=> dGMP. dGMP + H2O <=> Deoxyguanosine + Orthophosphate (R01968, EC 3.1.3.5, 3.1.3.89). Catalysed by 5'/3'-nucleotidase: surE; 5'-deoxynucleotidase: yfbR (MAO6_13280).
* Deoxyguanosine <=> Guanine. Deoxyguanosine + Orthophosphate <=> Guanine + 2-Deoxy-D-ribose 1-phosphate (R01969, EC 2.4.2.1). Catalysed by purine-nucleoside phosphorylase: deoD.
* Tetrahydrofolate <=> 10-Formyltetrahydrofolate. 10-Formyltetrahydrofolate + H2O <=> Formate + Tetrahydrofolate (R00944, EC 3.5.1.10). Catalysed by formyltetrahydrofolate deformylase: purU (MAO6_14540).
* Adenosine <=> Adenine. Adenosine + Orthophosphate <=> Adenine + alpha-D-Ribose 1-phosphate (R01561, EC 2.4.2.1). Catalysed by purine-nucleoside phosphorylase: deoD.
* AMP <=> Adenine. AMP + Diphosphate <=> Adenine + 5-Phospho-alpha-D-ribose 1-diphosphate (R00190, EC 2.4.2.7). Catalysed by adenine phosphoribosyltransferase: apt (MAO6_24900).
* ATP <=> AMP. ATP + H2O <=> AMP + Diphosphate (R00087, EC 3.6.1.9). Catalysed by nucleoside triphosphate diphosphatase: mazG.
* dATP <=> dADP. dATP + Pyruvate <=> dADP + Phosphoenolpyruvate (R01138, EC 2.7.1.40). Catalysed by pyruvate kinase: pykF.
* dAMP <=> Deoxyadenosine. dAMP + H2O <=> Deoxyadenosine + Orthophosphate (R02088, EC 3.1.3.5, 3.1.3.89). Catalysed by 5'/3'-nucleotidase: surE; 5'-deoxynucleotidase: yfbR.
* Deoxyadenosine <=> Adenine. Deoxyadenosine + Orthophosphate <=> Adenine + 2-Deoxy-D-ribose 1-phosphate (R02557, EC 2.4.2.1). Catalysed by purine-nucleoside phosphorylase: deoD.
* 1-(5'-Phosphoribosyl)-5-amino-4-imidazolecarboxamide <=> 5-Amino-4-imidazolecarboxyamide. 1-(5'-Phosphoribosyl)-5-amino-4-imidazolecarboxamide + Diphosphate <=> 5-Amino-4-imidazolecarboxyamide + 5-Phospho-alpha-D-ribose 1-diphosphate (R04378, EC 2.4.2.7). Catalysed by adenine phosphoribosyltransferase: apt.
* Hypoxanthine <=> Deoxyinosine. Deoxyinosine + Orthophosphate <=> Hypoxanthine + 2-Deoxy-D-ribose 1-phosphate (R02748, EC 2.4.2.1). Catalysed by purine-nucleoside phosphorylase: deoD.
* IMP <=> Hypoxanthine. IMP + Diphosphate <=> Hypoxanthine + 5-Phospho-alpha-D-ribose 1-diphosphate (R01132, EC 2.4.2.8). Catalysed by hypoxanthine phosphoribosyltransferase: hpt.
* 2-Oxobutanoate <=> Propanoyl-CoA. 2-Oxobutanoate + CoA <=> Propanoyl-CoA + Formate (R06987, EC 2.3.1.54). Catalysed by formate C-acetyltransferase: pflB.
* alpha-D-Glucose 6-phosphate <=> alpha-D-Glucose. Protein N(pi)-phospho-L-histidine + D-Glucose <=> Protein histidine + alpha-D-Glucose 6-phosphate (R02738, EC 2.7.1.199). Catalysed by sugar PTS system EIIA component: crr (MAO6_27160); glucose PTS system EIICB or EIICBA component: ptsG (MAO6_13240).
* CTP <=> CMP. CTP + H2O <=> CMP + Diphosphate (R00515, EC 3.6.1.9). Catalysed by nucleoside triphosphate diphosphatase: mazG.
* CMP <=> Cytidine. CMP + H2O <=> Cytidine + Orthophosphate (R00511, EC 3.1.3.5). Catalysed by 5'/3'-nucleotidase: surE.
* CMP <=> Cytidine. ATP + Cytidine <=> ADP + CMP (R00513, EC 2.7.1.48). Catalysed by uridine kinase: udk (MAO6_26400).
* CMP <=> Cytidine. UTP + Cytidine <=> UDP + CMP (R00516). Catalysed by uridine kinase: udk.
* CMP <=> Cytidine. GTP + Cytidine <=> GDP + CMP (R00517, EC 2.7.1.48). Catalysed by uridine kinase: udk.
* CMP <=> Cytidine. dATP + Cytidine <=> dADP + CMP (R01548). Catalysed by uridine kinase: udk.
* CMP <=> Cytidine. dGTP + Cytidine <=> dGDP + CMP (R02091). Catalysed by uridine kinase: udk.
* CMP <=> Cytidine. dCTP + Cytidine <=> dCDP + CMP (R02371). Catalysed by uridine kinase: udk.
* CMP <=> Cytidine. dUTP + Cytidine <=> dUDP + CMP (R02372). Catalysed by uridine kinase: udk.
* dUDP <=> dUMP. ATP + dUMP <=> ADP + dUDP (R02098, EC 2.7.4.9). Catalysed by dTMP kinase: tmk.
* Uroporphyrinogen I <=> Coproporphyrinogen I. Uroporphyrinogen I <=> Coproporphyrinogen I + 4 CO2 (R04972, EC 4.1.1.37). Catalysed by uroporphyrinogen decarboxylase: hemE.
* alpha-D-Ribose 1-phosphate <=> D-Ribose 5-phosphate (R01057, EC 5.4.2.2). Catalysed by phosphoglucomutase: pgm.
* UMP <=> UTP. UTP + H2O <=> UMP + Diphosphate (R00662, EC 3.6.1.9). Catalysed by nucleoside triphosphate diphosphatase: mazG.
* UMP <=> Uridine. UMP + H2O <=> Uridine + Orthophosphate (R00963, EC 3.1.3.5). Catalysed by 5'/3'-nucleotidase: surE.
* UMP <=> Uridine. UTP + Uridine <=> UDP + UMP (R00967). Catalysed by uridine kinase: udk.
* UMP <=> Uridine. GTP + Uridine <=> GDP + UMP (R00968, EC 2.7.1.48). Catalysed by uridine kinase: udk.
* UMP <=> Uridine. ITP + Uridine <=> IDP + UMP (R00970). Catalysed by uridine kinase: udk.
* UMP <=> Uridine. dGTP + Uridine <=> dGDP + UMP (R01880). Catalysed by uridine kinase: udk.
* UMP <=> Uridine. dTTP + Uridine <=> dTDP + UMP (R02097). Catalysed by uridine kinase: udk.
* UMP <=> Uridine. dCTP + Uridine <=> dCDP + UMP (R02327). Catalysed by uridine kinase: udk.
* UMP <=> Uridine. dUTP + Uridine <=> dUDP + UMP (R02332). Catalysed by uridine kinase: udk.
* Inositol 1-phosphate <=> myo-Inositol. Inositol 1-phosphate + H2O <=> myo-Inositol + Orthophosphate (R01185, EC 3.1.3.25). Catalysed by myo-inositol-1(or 4)-monophosphatase: suhB.
* Links Ubiquinol and Ubiquinone. 2 Ubiquinol + Oxygen + 4 H+ <=> 2 Ubiquinone + 2 H2O + 4 H+ (R11325, EC 7.1.1.7). Catalysed by cytochrome bd ubiquinol oxidase subunit I: cydA (MAO6_41260).
* UDP-glucose <=> D-Glucose 1-phosphate. UDP-glucose + H2O <=> UMP + D-Glucose 1-phosphate (R00287, EC 3.6.1.9). Catalysed by nucleoside triphosphate diphosphatase: mazG.
* 3-Hydroxyanthranilate <=> Cinnavalininate. 2 3-Hydroxyanthranilate + 4 Oxygen <=> Cinnavalininate + 2 Superoxide + 2 Hydrogen peroxide + 2 H+ (R02670, EC 1.11.1.21). Catalysed by catalase-peroxidase: katG.
* Nicotinate D-ribonucleotide <=> Deamino-NAD+. Deamino-NAD+ + H2O <=> AMP + Nicotinate D-ribonucleotide (R03004, EC 3.6.1.9). Catalysed by nucleoside triphosphate diphosphatase: mazG.
* Nicotinate D-ribonucleotide <=> Nicotinate D-ribonucleoside. Nicotinate D-ribonucleotide + H2O <=> Nicotinate D-ribonucleoside + Orthophosphate (R03346, EC 3.1.3.5). Catalysed by 5'/3'-nucleotidase: surE.
* Nicotinate D-ribonucleoside <=> Nicotinate. Nicotinate D-ribonucleoside + Orthophosphate <=> Nicotinate + alpha-D-Ribose 1-phosphate + H+ (R02295, EC 2.4.2.1). Catalysed by purine-nucleoside phosphorylase: deoD.
* dGDP <=> dGTP. dGTP + Pyruvate <=> dGDP + Phosphoenolpyruvate (R01858, EC 2.7.1.40). Catalysed by pyruvate kinase: pykF.
* L-Citrulline <=> L-Arginine. L-Arginine + H2O <=> L-Citrulline + Ammonia (R00552, EC 3.5.3.6). Catalysed by arginine deiminase: arcA_1 (MAO6_07740).
* Thymine <=> Thymidine. Thymidine + Orthophosphate <=> Thymine + 2-Deoxy-D-ribose 1-phosphate (R01570, EC 2.4.2.4). Catalysed by thymidine phosphorylase: deoA (MAO6_09420).
* dTTP <=> dTMP. dTTP + H2O <=> dTMP + Diphosphate (R11323, EC 3.6.1.9). Catalysed by nucleoside triphosphate diphosphatase: mazG.
* Thymidine <=> dTMP. dTMP + H2O <=> Thymidine + Orthophosphate (R01569, EC 3.1.3.5, 3.1.3.89). Catalysed by 5'/3'-nucleotidase: surE; 5'-deoxynucleotidase: yfbR.
* 3-Oxopimeloyl-CoA <=> Glutaryl-CoA. 3-Oxopimeloyl-CoA + CoA <=> Glutaryl-CoA + Acetyl-CoA (R05586, EC 2.3.1.16). Catalysed by acetyl-CoA acyltransferase: fadA.
* Urea <=> HCO3-. Urea + 2 H2O <=> HCO3- + 2 Ammonia (R13420, EC 3.5.1.5). Catalysed by urease subunit alpha: ureC (MAO6_10200).
* Maltose <=> D-Glucose. Amylose + n D-Glucose <=> n Maltose (R05196, EC 2.4.1.25). Catalysed by 4-alpha-glucanotransferase: malQ.
* Propanoate <=> Propanoyl-CoA. ATP + Propanoate + CoA <=> AMP + Diphosphate + Propanoyl-CoA (R00925, EC 6.2.1.1). Catalysed by acetyl-CoA synthetase: acs.
* D-Tagatose 6-phosphate <=> D-Tagatose 1,6-bisphosphate. D-Tagatose 6-phosphate + ATP <=> D-Tagatose 1,6-bisphosphate + ADP (R03236, EC 2.7.1.11). Catalysed by 6-phosphofructokinase 1: pfkA.
* D-Tagatose 6-phosphate <=> D-Tagatose 1,6-bisphosphate. CTP + D-Tagatose 6-phosphate <=> CDP + D-Tagatose 1,6-bisphosphate (R03237, EC 2.7.1.11). Catalysed by 6-phosphofructokinase 1: pfkA.
* D-Tagatose 6-phosphate <=> D-Tagatose 1,6-bisphosphate. UTP + D-Tagatose 6-phosphate <=> UDP + D-Tagatose 1,6-bisphosphate (R03238, EC 2.7.1.11). Catalysed by 6-phosphofructokinase 1: pfkA.
* D-Tagatose 6-phosphate <=> D-Tagatose 1,6-bisphosphate. ITP + D-Tagatose 6-phosphate <=> IDP + D-Tagatose 1,6-bisphosphate (R03239, EC 2.7.1.11). Catalysed by 6-phosphofructokinase 1: pfkA.
* myo-Inositol 4-phosphate <=> myo-Inositol. myo-Inositol 4-phosphate + H2O <=> myo-Inositol + Orthophosphate (R01186, EC 3.1.3.25). Catalysed by myo-inositol-1(or 4)-monophosphatase: suhB.
* 3,4-Dihydroxymandelaldehyde <=> 3,4-Dihydroxyphenylethyleneglycol. 3,4-Dihydroxyphenylethyleneglycol + NAD+ <=> 3,4-Dihydroxymandelaldehyde + NADH + H+ (R04880, EC 1.1.1.1). Catalysed by acetaldehyde dehydrogenase / alcohol dehydrogenase: adhE.
* L-Glutamate 5-semialdehyde <=> L-Glutamate. L-Glutamate 5-semialdehyde + NAD+ + H2O <=> L-Glutamate + NADH + H+ (R00245, EC 1.2.1.88). Catalysed by RHH-type transcriptional regulator, proline utilization regulon repressor / proline dehydrogenase / delta 1-pyrroline-5-carboxylate dehydrogenase: putA.
* 3'-Phosphoadenylyl sulfate <=> Adenylyl sulfate. 3'-Phosphoadenylyl sulfate + H2O <=> Adenylyl sulfate + Orthophosphate (R00508, EC 3.1.3.7). Catalysed by 3'(2'), 5'-bisphosphate nucleotidase: cysQ (MAO6_05280).
* Cys-Gly <=> Glycine + L-Cysteine. Cys-Gly + H2O <=> L-Cysteine + Glycine (R00899, EC 3.4.11.1, 3.4.11.23). Catalysed by leucyl aminopeptidase: pepA (MAO6_08660); PepB aminopeptidase: pepB (MAO6_28910).
* R-S-Cysteinylglycine <=> S-Substituted L-cysteine. R-S-Cysteinylglycine + H2O <=> S-Substituted L-cysteine + Glycine (R04951, EC 3.4.11.1, 3.4.11.23). Catalysed by leucyl aminopeptidase: pepA; PepB aminopeptidase: pepB.
* Glutathione disulfide <=> Glutathione. 2 Glutathione + NADP+ <=> Glutathione disulfide + NADPH + H+ (R00115, EC 1.8.1.7). Catalysed by glutathione reductase (NADPH): gorA (MAO6_02950).
* L-Asparagine <=> L-Aspartate. L-Asparagine + H2O <=> L-Aspartate + Ammonia (R00485, EC 3.5.1.1). Catalysed by L-asparaginase: ansA (MAO6_14480).
* L-Asparagine <=> L-Aspartate. ATP + L-Aspartate + L-Glutamine + H2O <=> AMP + Diphosphate + L-Asparagine + L-Glutamate (R00578, EC 6.3.5.4). Catalysed by asparagine synthase (glutamine-hydrolysing): asnB_2 (MAO6_26910).
* ITP <=> IMP. ITP + H2O <=> IMP + Diphosphate (R00720, EC 3.6.1.66, 3.6.1.8). Catalysed by nucleoside triphosphate diphosphatase: mazG.
* Ethanol <=> Acetaldehyde. Ethanol + NAD+ <=> Acetaldehyde + NADH + H+ (R00754, EC 1.1.1.1). Catalysed by acetaldehyde dehydrogenase / alcohol dehydrogenase: adhE.
* Butanal <=> Butanoyl-CoA. Butanal + CoA + NAD+ <=> Butanoyl-CoA + NADH + H+ (R01172, EC 1.2.1.10). Catalysed by acetaldehyde dehydrogenase / alcohol dehydrogenase: adhE.
* Deoxycytidine <=> dCMP. dCMP + H2O <=> Deoxycytidine + Orthophosphate (R01664, EC 3.1.3.5, 3.1.3.89). Catalysed by 5'/3'-nucleotidase: surE; 5'-deoxynucleotidase: yfbR.
* Nicotinamide-beta-riboside <=> Nicotinamide. Nicotinamide-beta-riboside + Orthophosphate <=> Nicotinamide + alpha-D-Ribose 1-phosphate (R02294, EC 2.4.2.1). Catalysed by purine-nucleoside phosphorylase: deoD.
* Nicotinamide-beta-riboside <=> Nicotinamide D-ribonucleotide. Nicotinamide D-ribonucleotide + H2O <=> Nicotinamide-beta-riboside + Orthophosphate (R02323, EC 3.1.3.5). Catalysed by 5'/3'-nucleotidase: surE.
* Nicotinamide D-ribonucleotide <=> NAD+. NAD+ + H2O <=> AMP + Nicotinamide D-ribonucleotide (R00103, EC 3.6.1.9). Catalysed by nucleoside triphosphate diphosphatase: mazG.
* Deoxyuridine <=> dUMP. dUMP + H2O <=> Deoxyuridine + Orthophosphate (R02102, EC 3.1.3.5, 3.1.3.89). Catalysed by 5'/3'-nucleotidase: surE; 5'-deoxynucleotidase: yfbR.
* Deoxyuridine <=> Uracil. Deoxyuridine + Orthophosphate <=> Uracil + 2-Deoxy-D-ribose 1-phosphate (R02484, EC 2.4.2.3, 2.4.2.4, 2.4.2.1). Catalysed by uridine phosphorylase: udp; thymidine phosphorylase: deoA; purine-nucleoside phosphorylase: deoD.
* (R)-S-Lactoylglutathione <=> Methylglyoxal. (R)-S-Lactoylglutathione <=> Glutathione + Methylglyoxal (R02530, EC 4.4.1.5). Catalysed by lactoylglutathione lyase: gloA (MAO6_26650).
* (3R)-3-Hydroxyacyl-[acyl-carrier protein] <=> trans-2,3-Dehydroacyl-[acyl-carrier protein]. (3R)-3-Hydroxyacyl-[acyl-carrier protein] <=> trans-2,3-Dehydroacyl-[acyl-carrier protein] + H2O (R10208, EC 4.2.1.59). Catalysed by 3-hydroxyacyl-[acyl-carrier protein] dehydratase / trans-2-decenoyl-[acyl-carrier protein] isomerase: fabA_1.
* 3'-AMP <=> Adenosine. 3'-AMP + H2O <=> Adenosine + Orthophosphate (R01562, EC 3.1.3.6). Catalysed by 5'/3'-nucleotidase: surE.
* 3'-UMP <=> Uridine. 3'-UMP + H2O <=> Uridine + Orthophosphate (R01877, EC 3.1.3.6). Catalysed by 5'/3'-nucleotidase: surE.
* Carbamate <=> Carbamoyl phosphate. ATP + Carbamate <=> ADP + Carbamoyl phosphate (R01395, EC 6.3.5.5). Catalysed by carbamoyl-phosphate synthase small subunit: carA.
* Glutaminyl-tRNA <=> L-Glutamine. ATP + L-Glutamine + tRNA(Gln) <=> AMP + Diphosphate + Glutaminyl-tRNA (R03652, EC 6.1.1.18). Catalysed by glutaminyl-tRNA synthetase: glnS (MAO6_26860).
* 3'-CMP <=> Cytidine. 3'-CMP + H2O <=> Cytidine + Orthophosphate (R02370, EC 3.1.3.6). Catalysed by 5'/3'-nucleotidase: surE.
* 2-Aminoethylphosphonate <=> Phosphonoacetaldehyde. 2-Aminoethylphosphonate + Pyruvate <=> Phosphonoacetaldehyde + L-Alanine (R04152, EC 2.6.1.37). Catalysed by 2-aminoethylphosphonate-pyruvate transaminase: phnW (MAO6_30740).
* L-Selenocystathionine <=> Selenohomocysteine. L-Selenocystathionine + H2O <=> Selenohomocysteine + Ammonia + Pyruvate (R04941, EC 4.4.1.13). Catalysed by cysteine-S-conjugate beta-lyase: MAO6_15630.
* Guanosine 3'-phosphate <=> Guanosine. Guanosine 3'-phosphate + H2O <=> Guanosine + Orthophosphate (R02148, EC 3.1.3.6). Catalysed by 5'/3'-nucleotidase: surE.
* trans-3-Chloroallyl aldehyde <=> trans-3-Chloro-2-propene-1-ol. trans-3-Chloro-2-propene-1-ol + NAD+ <=> trans-3-Chloroallyl aldehyde + NADH + H+ (R05233, EC 1.1.1.1). Catalysed by acetaldehyde dehydrogenase / alcohol dehydrogenase: adhE.
* cis-3-Chloroallyl aldehyde <=> cis-3-Chloro-2-propene-1-ol. cis-3-Chloro-2-propene-1-ol + NAD+ <=> cis-3-Chloroallyl aldehyde + NADH + H+ (R05234, EC 1.1.1.1). Catalysed by acetaldehyde dehydrogenase / alcohol dehydrogenase: adhE.
* Reduced riboflavin <=> Riboflavin. Reduced riboflavin + NADP+ <=> Riboflavin + NADPH + H+ (R05707, EC 1.5.1.41). Catalysed by NAD(P)H-flavin reductase: fre.
* Reduced riboflavin <=> Riboflavin. Reduced riboflavin + NAD+ <=> Riboflavin + NADH + H+ (R09750, EC 1.5.1.41). Catalysed by NAD(P)H-flavin reductase: fre.
* (S)-2-Aminobutanoate <=> gamma-L-Glutamyl-L-2-aminobutyrate. ATP + L-Glutamate + (S)-2-Aminobutanoate <=> ADP + Orthophosphate + gamma-L-Glutamyl-L-2-aminobutyrate (R10993, EC 6.3.2.2). Catalysed by glutamate---cysteine ligase: gshA.
* gamma-L-Glutamyl-L-2-aminobutyrate <=> Ophthalmate. ATP + gamma-L-Glutamyl-L-2-aminobutyrate + Glycine <=> ADP + Orthophosphate + Ophthalmate (R10994, EC 6.3.2.3). Catalysed by glutathione synthase: gshB.
* Acyl-[acyl-carrier protein] + Malonyl-[acyl-carrier protein] <=> 3-Oxoacyl-[acyl-carrier protein] + CO2 + Acyl-carrier protein (R02768, EC 2.3.1.179, 2.3.1.41). Catalysed by 3-oxoacyl-[acyl-carrier-protein] synthase I: fabB; 3-oxoacyl-[acyl-carrier-protein] synthase II: fabF.

Other genes on the map:
* ccoO (MAO6_19040): cytochrome c oxidase cbb3-type subunit II [K00405]
* atpA (MAO6_03760): F-type H+/Na+-transporting ATPase subunit alpha [K02111; EC 7.1.2.2, 7.2.2.1]

Modules complete in this genome:
* Histidine biosynthesis, PRPP => histidine (M00026)
* De novo purine biosynthesis, PRPP + glutamine => IMP (M00048)
* Cytochrome c oxidase, cbb3-type (M00156)
* Citrate cycle, first carbon oxidation, oxaloacetate => 2-oxoglutarate (M00010)
* Citrate cycle, second carbon oxidation, 2-oxoglutarate => oxaloacetate (M00011)
* Glyoxylate cycle (M00012)
* Glutathione biosynthesis, glutamate => glutathione (M00118)
* Pentose phosphate pathway, non-oxidative phase, fructose-6P => ribose-5P (M00007)
* Dissimilatory nitrate reduction, nitrate => ammonia (M00530)
* Isoleucine biosynthesis, threonine => 2-oxobutanoate => isoleucine (M00570)
* Pyruvate oxidation, pyruvate => acetyl-CoA (M00307)
* Proline degradation, proline => glutamate (M00970)
* UDP-GlcNAc biosynthesis, prokaryotes, Fru-6P => UDP-GlcNAc (M00909)
* PreQ1 biosynthesis, GTP => 7-Aminomethyl-7-deazaguanine (M00988)
